One subsystem of Cecum.out.p_ctg.gfa.seq.fa.len.linear.fa.bin.684 (ParkinsonLab/ChickenGIT_modeling), a genome-scale metabolic model of an organism or community that the file does not name: 9 reactions and 8 genes.

- ATP + L-Tyrosine + tRNA(Tyr) <=> PPi + H+ + AMP + L-Tyrosyl-tRNA(Tyr) in the cytosol. L-Tyrosine:tRNA(Tyr) ligase (AMP-forming) (EC 6.1.1.1), encoded by sequence_2_13910_12699.
- ATP + L-Arginine + tRNA(Arg) <=> PPi + H+ + AMP + L-Arginyl-tRNA in the cytosol. L-Arginine:tRNA(Arg) ligase (AMP-forming) (EC 6.1.1.19), encoded by sequence_1_149262_151034.
- ATP + L-Asparagine + tRNA(Asn) <=> PPi + H+ + AMP + Asn-tRNA(Asn) in the cytosol. L-Asparagine:tRNA(Asn) ligase (AMP-forming) (EC 6.1.1.22), encoded by sequence_7_69413_70801.
- ATP + L-Cysteine + tRNA(Cys) <=> PPi + H+ + AMP + L-Cysteinyl-tRNA(Cys) in the cytosol. L-Cysteine:tRNA(Cys) ligase (AMP-forming) (EC 6.1.1.16), encoded by sequence_1_40038_41444.
- ATP + L-Glutamine + tRNA(Gln) <=> PPi + H+ + AMP + Gln-tRNA(Gln) in the cytosol. L-Glutamine:tRNA(Gln) ligase (AMP-forming) (EC 6.1.1.18), encoded by sequence_1_43525_44931.
- ATP + L-Isoleucine + tRNA(Ile) => PPi + H+ + AMP + L-Isoleucyl-tRNA(Ile) in the cytosol. L-Isoleucine:tRNA(Ile) ligase (AMP-forming) (EC 6.1.1.5), encoded by sequence_9_63337_60341.
- ATP + L-Methionine + tRNA(Met) <=> PPi + H+ + AMP + L-Methionyl-tRNA in the cytosol. L-Methionine:tRNAMet ligase (AMP-forming) (EC 6.1.1.10), encoded by sequence_7_9220_11115.
- ATP + L-Valine + tRNA(Val) <=> PPi + H+ + AMP + L-Valyl-tRNA(Val) in the cytosol. L-Valine:tRNAVal ligase (AMP-forming) (EC 6.1.1.9), encoded by sequence_9_63337_60341.
- ATP + L-Lysine + tRNA(Lys) <=> PPi + H+ + AMP + L-Lysine-tRNA (Lys) in the cytosol. Lysyl-tRNA synthetase (EC 6.1.1.6), encoded by sequence_5_145871_147322.

Subsystem: tRNA charging